Model Exported from COBRA Toolbox (emilpaulitz/PCM): MetaCyc:pyrimidine ribonucleosides salvage I
Organism: an organism or community that the file does not name
3 reactions and 3 genes.

1. ATP:cytidine 5'-phosphotransferase, EC 2.7.1.213, 2.7.1.48
   Adenosine 5-triphosphate + Cytidine -> Adenosine 5-diphosphate + Cytidine 5-monophosphate + H+, proton  (chloroplast)
   Genes: lcl_VAHF01000009.1_prot_TXG54847.1_1334
   Note: Imported from aragem model, gpr from Uniprot

2. cytidine aminohydrolase, EC 3.5.4.5
   H2O, water + H+, proton + Cytidine -> Ammonia + Uridine  (chloroplast)
   Genes: Potri.006G150600 or Potri.018G066400
   Note: Evidence and GPR from Uniprot or BRENDA

3. ATP:uridine 5'-phosphotransferase, EC 2.7.1.213, 2.7.1.48
   Adenosine 5-triphosphate + Uridine -> Adenosine 5-diphosphate + H+, proton + Uridine 5-phosphate  (chloroplast)
   Genes: lcl_VAHF01000009.1_prot_TXG54847.1_1334
   Note: Imported from aragem model, gpr from Uniprot

Genes: lcl_VAHF01000009.1_prot_TXG54847.1_1334, Potri.006G150600, Potri.018G066400